AGORA2 Escherichia coli KTE186: Folate metabolism
Organism: Escherichia coli KTE186
29 reactions and 32 genes.

reaction | equation | compartment | EC | gene rule | PMID
ADCS: 4-amino-4-deoxychorismate synthase | chorismate + L-glutamine => 4-amino-4-deoxychorismate + L-glutamate | cytosol | 2.6.1.85 | 1181732.3.1458_21.peg or 1181732.3.4663_22.peg | -
ADCL: 4-aminobenzoate synthase | 4-amino-4-deoxychorismate => 4-Aminobenzoate + H+ + Pyruvate | cytosol | 4.1.3.38 | 1181732.3.3877.peg | -
DHPS: dihydropteroate synthase | 2-Amino-4-hydroxy-6-hydroxymethyl-7,8-dihydropteridine + 4-Aminobenzoate => Dihydropteroate + H2O | cytosol | 2.5.1.15 | (A13I_RS18635 or WP_000764731.1) or WP_000445244.1 | -
DHFS: dihydrofolate synthase | ATP + Dihydropteroate + L-glutamate => ADP + 7,8-Dihydrofolate + H+ + phosphate | cytosol | 6.3.2.12 | 1181732.3.269_11_19.peg | -
DHFOR2: dihydrofolate reductase | 7,8-Dihydrofolate + NADP+ <=> Folate + NADPH | cytosol | 1.5.1.3 | A13I_RS03625 or (WP_000624375.1 or A13I_RS11755) | -
DHFR: Dihydrofolate Reductase | 7,8-Dihydrofolate + H+ + NADPH <=> NADP+ + 5,6,7,8-Tetrahydrofolate | cytosol | 1.5.1.3 | 1181732.3.2738_12.peg | -
5MTHFGLUNFT: 5-Formyltetrahydrofolate:L-glutamate N-formiminotransferase | 5-formyltetrahydrofolate(2-) + L-glutamate <=> H+ + N-Formyl-L-glutamate + 5,6,7,8-Tetrahydrofolate | cytosol | - | A13I_RS18090 or WP_000004421.1 | -
FPGS_tm: TetrahydrofolateL-glutamate gamma-ligase (ADP-forming) | ATP + L-glutamate + 5,6,7,8-Tetrahydrofolate => ADP + H+ + phosphate + Tetrahydrofolyl-[Glu](2) | cytosol | 6.3.2.17 | 1181732.3.269_11_19.peg | -
GLUFORT: Glutamate formiminotransferase (EC 2.1.2.5) @ Glutamate formyltransferase | 5-Formiminotetrahydrofolate + L-glutamate <=> N-Formimidoyl-L-glutamate + H+ + 5,6,7,8-Tetrahydrofolate | cytosol | 2.1.2.5 | WP_000004421.1 or A13I_RS18090 | -
GLYCL: Glycine Cleavage System | Glycine + NAD+ + 5,6,7,8-Tetrahydrofolate => CO2 + 5,10-Methylenetetrahydrofolate + NADH + Ammonium | cytosol | 2.1.2.10 | WP_001028626.1 or A13I_RS22655 | -
METFR: methylenetetrahydrofolate reductase NADPH2 | 5-Methyltetrahydrofolate + NADP+ <=> 2 H+ + 5,10-Methylenetetrahydrofolate + NADPH | cytosol | 1.5.1.20 | WP_000007515.1 or A13I_RS14865 | -
MTHFD: Methylenetetrahydrofolate Dehydrogenase (NADP) | 5,10-Methylenetetrahydrofolate + NADP+ <=> 5,10-Methenyltetrahydrofolate + NADPH | cytosol | 1.5.1.5 | A13I_RS09545 and A13I_RS09545 | -
FOMETR: aminomethyltransferase | 5-formyltetrahydrofolate(2-) + H+ <=> H2O + 5,10-Methenyltetrahydrofolate | cytosol | - | A13I_RS22655 or WP_001028626.1 | -
MTHFC: Methenyltetrahydrofolate Cyclohydrolase | H2O + 5,10-Methenyltetrahydrofolate <=> 10-Formyltetrahydrofolate + H+ | cytosol | 3.5.4.9 | A13I_RS09545 and A13I_RS09545 | -
FPGS7: Folylpolyglutamate Synthetase (10Fthf) | 10-Formyltetrahydrofolate + ATP + 4 L-glutamate => 10-formyltetrahydrofolate-[Glu](5) + ADP + 3 H2O + H+ + phosphate | cytosol | 6.3.2.17 | A13I_RS23375 and A13I_RS23375 | -
FTHFD: formyltetrahydrofolate deformylase | 10-Formyltetrahydrofolate + H2O => Formate + H+ + 5,6,7,8-Tetrahydrofolate | cytosol | 3.5.1.10 | WP_000555849.1 or A13I_RS05610 | -
THFHL: rxn03005 | N2-Formyl-N1-(5-phospho-D-ribosyl)glycinamide + 2 H+ + 5,6,7,8-Tetrahydrofolate <=> N1-(5-Phospho-D-ribosyl)glycinamide + H2O + 5,10-Methenyltetrahydrofolate | cytosol | - | WP_001028626.1 or A13I_RS22655 | -
FOLD3: dihydropteroate synthase | 2-Amino-4-hydroxy-6-hydroxymethyl-7,8-dihydropteridine diphosphate + 4-Aminobenzoate => Dihydropteroate + Diphosphate | cytosol | 2.5.1.15 | 1181732.3.1284.peg | -
AKP1: alkaline phosphatase (Dihydroneopterin) | 7,8-dihydroneopterin 3-triphosphate(4-) + 3 H2O => Dihydroneopterin + 2 H+ + 3 phosphate | cytosol | 3.1.3.1 | WP_001295821.1 or A13I_RS10240 | -
DHNPA: dihydroneopterin aldolase | Dihydroneopterin => 2-Amino-4-hydroxy-6-hydroxymethyl-7,8-dihydropteridine + glycolaldehyde | cytosol | 4.1.2.25 | 1181732.3.1170_7.peg | -
HPPK: 2-amino-4-hydroxy-6-hydroxymethyldihydropteridine diphosphokinase | 2-Amino-4-hydroxy-6-hydroxymethyl-7,8-dihydropteridine + ATP => 2-Amino-4-hydroxy-6-hydroxymethyl-7,8-dihydropteridine diphosphate + AMP + H+ | cytosol | 2.7.6.3 | 1181732.3.2842.peg | -
DAPMDH: Meso-diaminopimelate D-dehydrogenase | meso-2,6-Diaminoheptanedioate + H2O + NADP+ <=> H+ + L-2-Amino-6-oxopimelate + NADPH + Ammonium | cytosol | 1.4.1.16 | 1181732.3.751.peg | -
DNTPPA: Dihydroneopterin triphosphate pyrophosphatase | 7,8-dihydroneopterin 3-triphosphate(4-) + H2O => Dihydroneopterin monophosphate + H+ + Diphosphate | cytosol | 3.6.1.- | - | -
DNMPPA: Dihydroneopterin monophosphate dephosphorylase | Dihydroneopterin monophosphate + H2O => Dihydroneopterin + phosphate | cytosol | 3.6.1.- | - | -
FTHFCL: 5-Formethyltetrahydrofolate Cyclo-Ligase | 5-formyltetrahydrofolate(2-) + ATP => ADP + 5,10-Methenyltetrahydrofolate + phosphate | cytosol | 6.3.3.2 | A13I_RS20755 or WP_016237497.1 | -
r0120: GTP 7, 8-8, 9-Dihydrolase | GTP + H2O => Formamidopyrimidine nucleoside triphosphate | cytosol | 3.5.4.16 | A13I_RS24230 or (WP_001065681.1 or A13I_RS16245) | -
r0775: Formamidopyrimidine Nucleoside Triphosphate 7, 8-8, 9-Dihydrolase | Formamidopyrimidine nucleoside triphosphate + H2O => 2,5-Diaminopyrimidine nucleoside triphosphate + Formate + H+ | cytosol | 3.5.4.16 | A13I_RS24230 or (WP_001065681.1 or A13I_RS16245) | -
r0777: GTP 7, 8-8, 9-Dihydrolase | 2,5-Diaminopyrimidine nucleoside triphosphate => 2,5-Diamino-6-(5-triphosphoryl-3,4-trihydroxy-2-oxopentyl)- amino-4-oxopyrimidine | cytosol | 3.5.4.16 | A13I_RS24230 or (A13I_RS16245 or WP_001065681.1) | -
r0708: 2-Amino-4-Hydroxy-6- (Erythro-1, 2, 3-Trihydroxypropyl) Dihydropteridine Triphosphate 7, 8-8, 9-Dihydrolase | 7,8-dihydroneopterin 3-triphosphate(4-) + H2O => 2,5-Diamino-6-(5-triphosphoryl-3,4-trihydroxy-2-oxopentyl)- amino-4-oxopyrimidine | cytosol | 3.5.4.16 | A13I_RS24230 or (WP_001065681.1 or A13I_RS16245) | -